Aminoacyl-tRNA biosynthesis in Erythrobacter litoralis (strain HTCC2594)
Subsystem of Path2Models BMID000000141176, a genome-scale metabolic model of Erythrobacter litoralis (strain HTCC2594). It holds 25 reactions and 50 genes.
The model assigns no subsystems; reactions are grouped by the KEGG pathway of their KEGG reaction, so a group may be only a fragment of its pathway. Arrows are two-way because the pipeline did not curate directions.

reaction | equation | compartment | EC | gene rule | PMID
10-Formyltetrahydrofolate:L-methionyl-tRNA N-formyltransferase | (6S)-5,6,7,8-tetrahydrofolate + N-formylmethionyl-tRNA(fMet) <-> 10-formyltetrahydrofolate(2-) + Met-tRNA(Met) | intracellular | 2.1.2.9 | ELI_02065 | -
L-Methionine:tRNAMet ligase (AMP-forming) | H(+) + diphosphate(3-) + AMP + Met-tRNA(Met) <-> ATP + L-methionine zwitterion + tRNA(Met) | intracellular | 6.1.1.10 | ELI_06225 or MetaCyc_GHLE_1274_MONOMER | -
L-Cysteine:tRNA(Cys) ligase (AMP-forming) | H(+) + ATP + L-cysteine zwitterion + tRNA(Cys) <-> diphosphate(3-) + AMP + L-cysteinyl-tRNA(Cys) | intracellular | 6.1.1.16 | ELI_08685 or MetaCyc_GHLE_1770_MONOMER | -
L-glutamate:tRNA(Glu) ligase (AMP-forming) | ATP + L-glutamate + tRNA(Glu) <-> diphosphate(3-) + AMP + L-glutamyl-tRNA(Glu) | intracellular | 6.1.1.17, 6.1.1.24 | ELI_06540 or ELI_14480 or MetaCyc_GHLE_2944_MONOMER | -
Glu-tRNA(Gln):L-glutamine amido-ligase(ADP-forming) | H2O + ATP + L-glutamine zwitterion + L-glutamyl-tRNA(Glu) <-> 2 H(+) + ADP + L-glutamate + Gln-tRNA(Gln) + phosphate | intracellular | 6.3.5.7 | ELI_01365 or ELI_01375 or ELI_01390 or MetaCyc_GHLE_283_MONOMER or MetaCyc_GHLE_285_MONOMER or MetaCyc_GHLE_288_MONOMER | -
L-Glutamine:tRNA(Gln) ligase (AMP-forming) | H(+) + diphosphate(3-) + AMP + Gln-tRNA(Gln) <-> ATP + L-glutamine zwitterion + tRNA(Gln) | intracellular | 6.1.1.18 | - | -
Asp-tRNA(Asn):L-glutamine amido-ligase (ADP-forming) | H2O + ATP + L-glutamine zwitterion + L-aspartyl-tRNA(Asn) <-> 2 H(+) + ADP + L-glutamate + Asn-tRNA(Asn) + phosphate | intracellular | 6.3.5.6 | ELI_01365 or ELI_01375 or ELI_01390 | -
L-Asparagine:tRNA(Asn) ligase (AMP-forming) | H(+) + diphosphate(3-) + AMP + Asn-tRNA(Asn) <-> L-asparagine zwitterion + ATP + tRNA(Asn) | intracellular | 6.1.1.22 | - | -
L-Glutamate:tRNA(Gln) ligase (AMP-forming) | H(+) + ATP + tRNA(Gln) + L-glutamate <-> diphosphate(3-) + AMP + L-glutamyl-tRNA(Glu) | intracellular | 6.1.1.24 | MetaCyc_GHLE_1338_MONOMER | -
L-Isoleucine:tRNA(Ile) ligase (AMP-forming) | H(+) + diphosphate(3-) + AMP + L-isoleucyl-tRNA(Ile) <-> L-isoleucine zwitterion + ATP + tRNA(Ile) | intracellular | 6.1.1.5 | ELI_13550 or MetaCyc_GHLE_2755_MONOMER | -
L-Histidine:tRNA(His) ligase (AMP-forming) | H(+) + diphosphate(3-) + AMP + L-histidyl-tRNA(His) <-> L-histidine zwitterion + ATP + tRNA(His) | intracellular | 6.1.1.21 | ELI_14260 or MetaCyc_GHLE_2900_MONOMER | -
L-Phenylalanine:tRNA(Ala) ligase (AMP-forming) | H(+) + diphosphate(3-) + AMP + L-phenylalanyl-tRNA(Phe) <-> ATP + tRNA(Phe) + L-phenylalanine | intracellular | 6.1.1.20 | ELI_13840 or ELI_13845 or MetaCyc_GHLE_2816_MONOMER or MetaCyc_GHLE_2817_MONOMER | -
L-Arginine:tRNA(Arg) ligase (AMP-forming) | 2 H(+) + diphosphate(3-) + AMP + Arg-tRNA(Arg) <-> ATP + L-argininium(1+) + tRNA(Arg) | intracellular | 6.1.1.19 | ELI_01570 or MetaCyc_GHLE_324_MONOMER | -
glycine:tRNA(Gly) ligase (AMP-forming) | H(+) + diphosphate(3-) + AMP + glycyl-tRNA(Gly) <-> glycine + ATP + tRNA(Gly) | intracellular | 6.1.1.14 | ELI_05860 or ELI_05865 or MetaCyc_GHLE_1201_MONOMER or MetaCyc_GHLE_1200_MONOMER | -
L-Aspartate:tRNA(Asp) ligase (AMP-forming) | ATP + L-aspartate(1-) + tRNA(Asp) <-> diphosphate(3-) + AMP + L-aspartyl-tRNA(Asn) | intracellular | 6.1.1.12, 6.1.1.23 | ELI_03965 or MetaCyc_GHLE_813_MONOMER | -
L-Serine:tRNA(Ser) ligase (AMP-forming) | H(+) + diphosphate(3-) + AMP + L-seryl-tRNA(Ser) <-> ATP + L-serine + tRNA(Ser) | intracellular | 6.1.1.11 | ELI_00610 or MetaCyc_GHLE_130_MONOMER | -
L-serine:tRNASec ligase (AMP-forming) | H(+) + ATP + L-serine + tRNA(Sec) <-> diphosphate(3-) + AMP + L-seryl-tRNA(Sec) | intracellular | 6.1.1.11 | ELI_00610 or MetaCyc_GHLE_130_MONOMER | -
L-Valine:tRNAVal ligase (AMP-forming) | H(+) + diphosphate(3-) + AMP + L-valyl-tRNA(Val) <-> L-valine zwitterion + ATP + tRNA(Val) | intracellular | 6.1.1.9 | ELI_01295 or MetaCyc_GHLE_268_MONOMER or MetaCyc_GHLE_269_MONOMER | -
L-Alanine:tRNA(Ala) ligase (AMP-forming) | H(+) + diphosphate(3-) + AMP + Ala-tRNA(Ala) <-> ATP + L-alanine zwitterion + tRNA(Ala) | intracellular | 6.1.1.7 | ELI_07720 or MetaCyc_GHLE_1576_MONOMER | -
L-Lysine:tRNALys ligase (AMP-forming) | H(+) + ATP + L-lysinium(1+) + MNXM95609 <-> diphosphate(3-) + AMP + L-lysyl-tRNA(Lys) | intracellular | 6.1.1.6 | ELI_02975 or MetaCyc_GHLE_608_MONOMER | -
L-Leucine:tRNA(Leu) ligase (AMP-forming) | H(+) + diphosphate(3-) + AMP + Leu-tRNA(Leu) <-> L-leucine zwitterion + ATP + tRNA(Leu) | intracellular | 6.1.1.4 | ELI_09385 or MetaCyc_GHLE_1910_MONOMER | -
L-Threonine:tRNA(Thr) ligase (AMP-forming) | H(+) + diphosphate(3-) + AMP + L-threonyl-tRNA(Thr) <-> L-threonine zwitterion + ATP + tRNA(Thr) | intracellular | 6.1.1.3 | ELI_12370 or MetaCyc_GHLE_2516_MONOMER | -
L-Tryptophan -tRNA(Trp) ligase (AMP-forming) | H(+) + diphosphate(3-) + AMP + L-tryptophyl-tRNA(Trp) <-> ATP + tRNA(Trp) + L-tryptophan zwitterion | intracellular | 6.1.1.2 | ELI_10510 or MetaCyc_GHLE_2140_MONOMER | -
L-Tyrosine:tRNA(Tyr) ligase (AMP-forming) | H(+) + diphosphate(3-) + AMP + L-tyrosyl-tRNA(Tyr) <-> ATP + L-tyrosine zwitterion + tRNA(Tyr) | intracellular | 6.1.1.1 | ELI_05915 or MetaCyc_GHLE_1211_MONOMER | -
L-proline:tRNA(Pro) ligase (AMP-forming) | H(+) + diphosphate(3-) + AMP + L-prolyl-tRNA(Pro) <-> L-proline + ATP + tRNA(Pro) | intracellular | 6.1.1.15 | ELI_06105 or MetaCyc_GHLE_1249_MONOMER | -